beta-Alanine metabolism - Candidatus Moranella endobia PCVAL
KEGG pathway meo00410
Organism: Candidatus Moranella endobia PCVAL (Prokaryotes > Bacteria > Enterobacteria > Moranella)
Projected from a reference pathway through KEGG orthologs, so not all of it need apply to this organism.
Only part of this genome's gene assignments is listed here.
Class: Metabolism > Metabolism of other amino acids

Reactions
- beta-Alanine => Pantothenate. ATP + (R)-Pantoate + beta-Alanine <=> AMP + Diphosphate + Pantothenate (R02473, EC 6.3.2.1). Catalysed by pantoate--beta-alanine ligase: panC (MPC_188).
